Transport Outer Membrane Porin in an organism or community that the file does not name
Subsystem of 163 (SBRG/bigg_models), a genome-scale metabolic model of an organism or community that the file does not name. It holds 18 reactions and 4 genes.

- 3-Phospho-D-glycerate [extracellular] ⇌ 3-Phospho-D-glycerate [periplasm]. 3 Phospho D glycerate transport via diffusion extracellular to periplasm, encoded by SFV_0289 or ompN or SFV_2290.
- Isocitrate [extracellular] ⇌ Isocitrate [periplasm]. Citrate transport via diffusion extracellular to periplasm, encoded by SFV_0289 or ompN or SFV_2290.
- L-Cystine [extracellular] ⇌ L-Cystine [periplasm]. L cystine transport via diffusion extracellular to periplasm, encoded by SFV_0289 or ompN or SFV_2290.
- Oxaloacetate [extracellular] ⇌ Oxaloacetate [periplasm]. Oxaloacetate transport via diffusion extracellular to periplasm (EC 5.3.2.2), encoded by ompN or SFV_0289 or SFV_2290.
- Salmochelin-SX [extracellular] ⇌ Salmochelin-SX [periplasm]. Salmochelin SX via diffusion extracellular to periplasm, encoded by SFV_0289 or ompN or SFV_2290.
- cis-Aconitate [extracellular] ⇌ cis-Aconitate [periplasm]. Cisaconitat transport via diffusion extracellular to periplasm, encoded by SFV_0289 or ompN or SFV_2290.
- Aminoimidazole-riboside [extracellular] ⇌ Aminoimidazole-riboside [periplasm]. Aminoimidazole riboside transport via diffusion extracellular to periplasm, encoded by SFV_0289 or ompN or SFV_2290.
- 2-Deoxy-D-ribose [extracellular] ⇌ 2-Deoxy-D-ribose [periplasm]. Deoxyribose transport via diffusion extracellular to periplasm, encoded by SFV_0289 or ompN or SFV_2290.
- Tetrathionate [extracellular] ⇌ Tetrathionate [periplasm]. Tetrathionate transport via diffusion extracellular to periplasm, encoded by SFV_0289 or ompN or SFV_2290.
- D-Tagatose [extracellular] ⇌ D-Tagatose [periplasm]. D Tagatose transport via diffusion extracellular to periplasm, encoded by SFV_0289 or ompN or SFV_2290.
- 2-Aminoethylphosphonate [extracellular] ⇌ 2-Aminoethylphosphonate [periplasm]. AEP transport via diffusion extracellular to periplasm, encoded by SFV_0289 or ompN or SFV_2290.
- D-Glycerate-2-phosphate [extracellular] ⇌ D-Glycerate-2-phosphate [periplasm]. D Glycerate 2 phosphate transport via diffusion extracellular to periplasm, encoded by SFV_0289 or ompN or SFV_2290.
- Formamide [extracellular] ⇌ Formamide [periplasm]. Formamide transport via diffusion extracellular to periplasm, encoded by SFV_0289 or ompN or SFV_2290.
- cellobiose [extracellular] ⇌ Cellobiose [periplasm]. Cellobiose transport transport via diffusion extracellular to periplasm, encoded by SFV_0289 or SFV_0931 or ompN or SFV_2290.
- Raffinose [extracellular] ⇌ Raffinose [periplasm]. Raffinose transport transport via diffusion extracellular to periplasm, encoded by SFV_0289 or SFV_0931 or ompN or SFV_2290.
- 3 Hydroxyphenylacetic acid [extracellular] ⇌ 3 Hydroxyphenylacetic acid [periplasm]. 3 hydroxyphenylacetic acid transport via diffusion extracellular to periplasm, encoded by SFV_0289 or SFV_0931 or ompN or SFV_2290.
- D Galactosamine [extracellular] ⇌ D Galactosamine [periplasm]. D Galactosamine transport transport via diffusion extracellular to periplasm, encoded by SFV_0289 or SFV_0931 or ompN or SFV_2290.
- Salicin [extracellular] ⇌ Salicin [periplasm]. Salicin transport transport via diffusion extracellular to periplasm, encoded by SFV_0289 or SFV_0931 or ompN or SFV_2290.